Pathway: beta-Alanine metabolism - Bordetella holmesii 44057
KEGG pathway bhm00410
Organism: Bordetella holmesii 44057 (Prokaryotes > Bacteria > Betaproteobacteria > Bordetella)
The steps and any description are KEGG's general ones. This genome's genes are matched to them by orthology.
Class: Metabolism > Metabolism of other amino acids

Reactions
  Propenoyl-CoA <=> 3-Hydroxypropionyl-CoA. 3-Hydroxypropionyl-CoA <=> Propenoyl-CoA + H2O (R03045, EC 4.2.1.17). Catalysed by enoyl-CoA hydratase: D558_1732; 3-hydroxyacyl-CoA dehydrogenase / enoyl-CoA hydratase / 3-hydroxybutyryl-CoA epimerase: D558_2790.
  3-Oxopropanoate => Acetyl-CoA. 3-Oxopropanoate + CoA + NAD+ <=> Acetyl-CoA + CO2 + NADH + H+ (R00705, EC 1.2.1.18, 1.2.1.27). Catalysed by malonate-semialdehyde dehydrogenase (acetylating) / methylmalonate-semialdehyde dehydrogenase: D558_0486, D558_2317.
  3-Oxopropanoate => Acetyl-CoA. 3-Oxopropanoate + CoA + NADP+ <=> Acetyl-CoA + CO2 + NADPH + H+ (R00706, EC 1.2.1.18). Catalysed by malonate-semialdehyde dehydrogenase (acetylating) / methylmalonate-semialdehyde dehydrogenase: D558_0486, D558_2317.
  3-Oxopropanoate <=> beta-Alanine. L-Alanine + 3-Oxopropanoate <=> Pyruvate + beta-Alanine (R00907, EC 2.6.1.18). Catalysed by beta-alanine--pyruvate transaminase: D558_0485.
  beta-Alanine <=> 3-Oxopropanoate. beta-Alanine + 2-Oxoglutarate <=> 3-Oxopropanoate + L-Glutamate (R00908, EC 2.6.1.19). Catalysed by 4-aminobutyrate aminotransferase: D558_2800.
  beta-Alanine => Pantothenate. ATP + (R)-Pantoate + beta-Alanine <=> AMP + Diphosphate + Pantothenate (R02473, EC 6.3.2.1). Catalysed by pantoate--beta-alanine ligase: panC (D558_1904).
  L-Aspartate => beta-Alanine. L-Aspartate <=> beta-Alanine + CO2 (R00489, EC 4.1.1.11). Catalysed by aspartate 1-decarboxylase: panD (D558_0708).
  Malonyl-CoA => Acetyl-CoA. Malonyl-CoA <=> Acetyl-CoA + CO2 (R00233, EC 4.1.1.9). Catalysed by malonyl-CoA decarboxylase: D558_2922.
  3-Ureidopropionate <=> beta-Alanine. 3-Ureidopropionate + H2O <=> beta-Alanine + CO2 + Ammonia (R00905, EC 3.5.1.6). Catalysed by beta-ureidopropionase / N-carbamoyl-L-amino-acid hydrolase: D558_3751, D558_3569.
  3-Aminopropanal => beta-Alanine. 3-Aminopropanal + NAD+ + H2O <=> beta-Alanine + NADH + H+ (R00904, EC 1.2.1.3). Catalysed by aldehyde dehydrogenase (NAD+): D558_3789, D558_1335.
  4-Aminobutyraldehyde => 4-Aminobutanoate. 4-Aminobutyraldehyde + NAD+ + H2O <=> 4-Aminobutanoate + NADH + H+ (R02549, EC 1.2.1.3). Catalysed by aldehyde dehydrogenase (NAD+): D558_3789, D558_1335.

Compounds on the reference map, across all species
Acetyl-CoA; L-Aspartate; Malonyl-CoA; beta-Alanine; Propanoyl-CoA; Uracil; L-Histidine; 3-Oxopropanoate; Spermidine; 4-Aminobutanoate; Malonate; Carnosine; 5,6-Dihydrouracil; 4-Aminobutyraldehyde; Spermine; Propynoate; Pantothenate; Propenoyl-CoA; 1,3-Diaminopropane; 3-Hydroxypropanoate; N-Acetyl-beta-alanine; beta-Alanyl-N(pi)-methyl-L-histidine; beta-Alanyl-CoA; 3-Ureidopropionate; D-4'-Phosphopantothenate; Quinolinate; beta-Alanyl-L-arginine; beta-Alanyl-L-lysine; 3-Aminopropanal; 3-Hydroxypropionyl-CoA; beta-Nitropropanoate; 3-Aminopropiononitrile

Related pathways
  Fatty acid biosynthesis; Pyrimidine metabolism; Alanine, aspartate and glutamate metabolism; Arginine and proline metabolism; Cyanoamino acid metabolism; Propanoate metabolism; Pantothenate and CoA biosynthesis
